Biotin metabolism in Lachnospiraceae bacterium JC7
Subsystem of 1165092.0 (lanl/friendlyNets), a genome-scale metabolic model of Lachnospiraceae bacterium JC7. It holds 6 reactions and 1 gene.
The model file names no subsystems; reactions are grouped by the subsystem or pathway that their identifiers have in BiGG, VMH, KEGG or MetaCyc, so a group may be only a fragment of its pathway.

1. Biotin:CoA ligase (AMP-forming) (rxn00792_c0), EC 6.2.1.11, 6.3.4.10, 6.3.4.11
   BIOT + ATP => PPi + Biotinyl-5-AMP  (cytosol)
   Genes: ETP71436.1

2. Biotinyl-5'-AMP:apo-[carboxylase] ligase (AMP-forming) (rxn06864_c0), EC 6.3.4.10, 6.3.4.11, 6.3.4.15
   Biotinyl-5-AMP + Apo-[carboxylase] <=> AMP + H+ + Holo-[carboxylase]  (cytosol)
   Genes: ETP71436.1

3. pimelyl-[acyl-carrier protein] methyl ester hydrolase (rxn16573_c0), EC 3.1.1.85
   O-[S-(6-methoxycarbonylhexanoyl)pantetheine-4'-phosphoryl]-L-serine(1-) residue + H2O => 7-Hydroxy-7-oxoheptanoyl-[acyl-carrier protein] + Methanol  (cytosol)

4. RXN-11484 (rxn21864_c0), EC 2.3.1.47
   L-Alanine + H+ + 7-Hydroxy-7-oxoheptanoyl-[acyl-carrier protein] => CO2 + 8-Amino-7-oxononanoate + ACP  (cytosol)

5. S-Adenosyl-L-methionine:8-amino-7-oxononanoate aminotransferase (rxn02312_c0), EC 2.6.1.62
   8-Amino-7-oxononanoate + S-Adenosyl-L-methionine => 7-8-Diaminononanoate + S-Adenosyl-4-methylthio-2-oxobutanoate  (cytosol)

6. 7,8-Diaminononanoate:carbon-dioxide cyclo-ligase (rxn02277_c0), EC 6.3.3.3
   ATP + CO2 + 7-8-Diaminononanoate => ADP + Phosphate + 3 H+ + Dethiobiotin  (cytosol)